One subsystem of AGORA2 Bacillus cereus IS195, a genome-scale metabolic model of Bacillus cereus IS195, version 2.01: 16 reactions and 33 genes.

1. 3-deoxy-D-arabino-heptulosonate 7-phosphate synthetase, EC 4.1.2.15
   D-Erythrose 4-phosphate + H2O + Phosphoenolpyruvate -> 2-Dehydro-3-deoxy-D-arabino-heptonate 7-phosphate + phosphate  (cytosol)
   Genes: unknown gene and IGQ_RS16565 and unknown gene

2. 3-dehydroquinate synthase, EC 4.2.3.4
   2-Dehydro-3-deoxy-D-arabino-heptonate 7-phosphate -> 3-Dehydroquinate + phosphate  (cytosol)
   Genes: IGQ_RS23360 or WP_000427694.1

3. 3-dehydroquinate dehydratase, irreversible, EC 4.2.1.10
   3-Dehydroquinate -> 3-Dehydroshikimate + H2O  (cytosol)
   Genes: IGQ_RS01375 or WP_000757087.1

4. shikimate dehydrogenase, EC 1.1.1.25
   3-Dehydroshikimate + H+ + NADPH <-> NADP+ + Shikimate  (cytosol)
   Genes: IGQ_RS02050 or WP_000812086.1

5. shikimate kinase, EC 2.7.1.71
   ATP + Shikimate -> ADP + H+ + Shikimate 5-phosphate  (cytosol)
   Genes: 1053213.3.304_1.peg

6. 3-phosphoshikimate 1-carboxyvinyltransferase, EC 2.5.1.19
   Phosphoenolpyruvate + Shikimate 5-phosphate <-> 5-O-(1-Carboxyvinyl)-3-phosphoshikimate + phosphate  (cytosol)
   Genes: 1053213.3.3234.peg

7. chorismate synthase, EC 4.2.3.5
   5-O-(1-Carboxyvinyl)-3-phosphoshikimate -> chorismate + phosphate  (cytosol)
   Genes: 1053213.3.3231_9.peg or 1053213.3.4627_9.peg

8. chorismate mutase, EC 5.4.99.5
   chorismate -> Prephenate  (cytosol)
   Genes: 1053213.3.3230_10.peg

9. L-arogenate:2-oxoglutarate aminotransferase, EC 2.6.1.57
   L-Arogenate + Oxaloacetate <-> L-aspartate + Prephenate  (cytosol)
   Genes: 1053213.3.1782_21.peg or 1053213.3.2452_21.peg or 1053213.3.3142_21.peg or 1053213.3.3232_17_20.peg or 1053213.3.3232_17_20.peg or 1053213.3.3494_21.peg or 1053213.3.3563_21.peg or 1053213.3.3588_21.peg or 1053213.3.4231_21.peg or 1053213.3.4595_16_21.peg or 1053213.3.4595_16_21.peg or 1053213.3.4625_17_20.peg or 1053213.3.4625_17_20.peg or 1053213.3.5507_21.peg

10. prephenate dehydratase, EC 4.2.1.51
   H+ + Prephenate -> CO2 + H2O + keto-phenylpyruvate  (cytosol)
   Genes: 1053213.3.502_13.peg

11. D-Phenylalanine:2-oxoglutarate aminotransferase
   2-Oxoglutarate + D-Phenylalanine <-> D-Glutamate + keto-phenylpyruvate  (cytosol)
   Genes: WP_000648392.1 or WP_000312961.1

12. Phenylalanine Transaminase, EC 2.6.1.1, 2.6.1.42, 2.6.1.5, 2.6.1.57, 2.6.1.58, 2.6.1.9
   2-Oxoglutarate + L-phenylalanine <-> L-glutamate + keto-phenylpyruvate  (cytosol)
   Genes: 1053213.3.1782_21.peg or 1053213.3.2452_21.peg or 1053213.3.3142_21.peg or 1053213.3.3232_17_20.peg or 1053213.3.3232_17_20.peg or 1053213.3.3494_21.peg or 1053213.3.3563_21.peg or 1053213.3.3588_21.peg or 1053213.3.4231_21.peg or 1053213.3.4595_16_21.peg or 1053213.3.4595_16_21.peg or 1053213.3.4625_17_20.peg or 1053213.3.4625_17_20.peg or 1053213.3.5507_21.peg

13. Phenylpyruvate:Oxygen Oxidoreductase (Hydroxylating, Decarboxylating), EC 1.13.11.27
   O2 + keto-phenylpyruvate -> 2-Hydroxyphenylacetate + CO2  (cytosol)
   Genes: (IGQ_RS08895 or WP_000810913.1) or (WP_000810913.1 or IGQ_RS08895)

14. 3,4-dihydroxy-L-phenylalanine:oxygen oxidoreductase (deaminating)
   2 L-dopa <-> 2 3-(4-hydroxyphenyl)pyruvate + 2 Ammonium  (cytosol)
   Genes: WP_000495259.1

15. HMR_6802, EC 2.1.1.-
   N-methyltyraminium + S-Adenosyl-L-methionine -> Hordenine + S-Adenosyl-L-homocysteine + H+  (cytosol)
   Genes: IGQ_RS24885 or WP_000428846.1

16. L-Phenylalanine ammonia-lyase
   L-phenylalanine <-> trans-Cinnamate + Ammonium  (cytosol)
   Genes: IGQ_RS13245 or WP_000631839.1

Subsystem: Phenylalanine metabolism